blankName (saracardoso/Metabolic_Models): Protein assembly
Organism: Homo sapiens
24 reactions and 13 genes.

- 1827 ATP + 13 glycyl-tRNA(gly) + 1828 H2O + 63 L-alanyl-tRNA(ala) + 27 L-arginyl-tRNA(arg) + 17 L-asparaginyl-tRNA(asn) + 36 L-aspartyl-tRNA(asp) + 35 L-cysteinyl-tRNA(cys) + 20 L-glutaminyl-tRNA(gln) + 62 L-glutamyl-tRNA(glu) + 16 L-histidyl-tRNA(his) + 9 L-isoleucyl-tRNA(ile) + 64 L-leucyl-tRNA(leu) + 60 L-lysyl-tRNA(lys) + 7 L-methionyl-tRNA(met) + 35 L-phenylalanyl-tRNA(phe) + 24 L-prolyl-tRNA(pro) + 28 L-seryl-tRNA(ser) + 29 L-threonyl-tRNA(thr) + 2 L-tryptophanyl-tRNA(trp) + 19 L-tyrosyl-tRNA(tyr) + 43 L-valyl-tRNA(val) => 1827 ADP + albumin + 2425 H+ + 1827 Pi + 63 tRNA(ala) + 27 tRNA(arg) + 17 tRNA(asn) + 36 tRNA(asp) + 35 tRNA(cys) + 20 tRNA(gln) + 62 tRNA(glu) + 13 tRNA(gly) + 16 tRNA(his) + 9 tRNA(ile) + 64 tRNA(leu) + 60 tRNA(lys) + 7 tRNA(met) + 35 tRNA(phe) + 24 tRNA(pro) + 28 tRNA(ser) + 29 tRNA(thr) + 2 tRNA(trp) + 19 tRNA(tyr) + 43 tRNA(val) in the cytosol. MAR05151, encoded by ALB. Closed in the default model.
- 1269 ATP + 16 glycyl-tRNA(gly) + 1270 H2O + 34 L-alanyl-tRNA(ala) + 16 L-arginyl-tRNA(arg) + 19 L-asparaginyl-tRNA(asn) + 25 L-aspartyl-tRNA(asp) + 3 L-cysteinyl-tRNA(cys) + 17 L-glutaminyl-tRNA(gln) + 29 L-glutamyl-tRNA(glu) + 9 L-histidyl-tRNA(his) + 20 L-isoleucyl-tRNA(ile) + 59 L-leucyl-tRNA(leu) + 26 L-lysyl-tRNA(lys) + 14 L-methionyl-tRNA(met) + 25 L-phenylalanyl-tRNA(phe) + 16 L-prolyl-tRNA(pro) + 30 L-seryl-tRNA(ser) + 29 L-threonyl-tRNA(thr) + 3 L-tryptophanyl-tRNA(trp) + 9 L-tyrosyl-tRNA(tyr) + 24 L-valyl-tRNA(val) => 1269 ADP + antichymotrypsin + 1680 H+ + 1269 Pi + 34 tRNA(ala) + 16 tRNA(arg) + 19 tRNA(asn) + 25 tRNA(asp) + 3 tRNA(cys) + 17 tRNA(gln) + 29 tRNA(glu) + 16 tRNA(gly) + 9 tRNA(his) + 20 tRNA(ile) + 59 tRNA(leu) + 26 tRNA(lys) + 14 tRNA(met) + 25 tRNA(phe) + 16 tRNA(pro) + 30 tRNA(ser) + 29 tRNA(thr) + 3 tRNA(trp) + 9 tRNA(tyr) + 24 tRNA(val) in the cytosol. MAR05152, encoded by SERPINA3. Closed in the default model.
- 1254 ATP + 24 glycyl-tRNA(gly) + 1255 H2O + 26 L-alanyl-tRNA(ala) + 7 L-arginyl-tRNA(arg) + 19 L-asparaginyl-tRNA(asn) + 24 L-aspartyl-tRNA(asp) + 3 L-cysteinyl-tRNA(cys) + 18 L-glutaminyl-tRNA(gln) + 32 L-glutamyl-tRNA(glu) + 13 L-histidyl-tRNA(his) + 20 L-isoleucyl-tRNA(ile) + 51 L-leucyl-tRNA(leu) + 34 L-lysyl-tRNA(lys) + 10 L-methionyl-tRNA(met) + 27 L-phenylalanyl-tRNA(phe) + 19 L-prolyl-tRNA(pro) + 25 L-seryl-tRNA(ser) + 30 L-threonyl-tRNA(thr) + 3 L-tryptophanyl-tRNA(trp) + 6 L-tyrosyl-tRNA(tyr) + 27 L-valyl-tRNA(val) => 1254 ADP + antitrypsin + 1657 H+ + 1254 Pi + 26 tRNA(ala) + 7 tRNA(arg) + 19 tRNA(asn) + 24 tRNA(asp) + 3 tRNA(cys) + 18 tRNA(gln) + 32 tRNA(glu) + 24 tRNA(gly) + 13 tRNA(his) + 20 tRNA(ile) + 51 tRNA(leu) + 34 tRNA(lys) + 10 tRNA(met) + 27 tRNA(phe) + 19 tRNA(pro) + 25 tRNA(ser) + 30 tRNA(thr) + 3 tRNA(trp) + 6 tRNA(tyr) + 27 tRNA(val) in the cytosol. MAR05153, encoded by SERPINA1.
- 13683 ATP + 207 glycyl-tRNA(gly) + 13684 H2O + 275 L-alanyl-tRNA(ala) + 150 L-arginyl-tRNA(arg) + 247 L-asparaginyl-tRNA(asn) + 233 L-aspartyl-tRNA(asp) + 25 L-cysteinyl-tRNA(cys) + 230 L-glutaminyl-tRNA(gln) + 298 L-glutamyl-tRNA(glu) + 115 L-histidyl-tRNA(his) + 285 L-isoleucyl-tRNA(ile) + 533 L-leucyl-tRNA(leu) + 357 L-lysyl-tRNA(lys) + 79 L-methionyl-tRNA(met) + 224 L-phenylalanyl-tRNA(phe) + 171 L-prolyl-tRNA(pro) + 392 L-seryl-tRNA(ser) + 300 L-threonyl-tRNA(thr) + 37 L-tryptophanyl-tRNA(trp) + 151 L-tyrosyl-tRNA(tyr) + 252 L-valyl-tRNA(val) => 13683 ADP + apoB100 + 18220 H+ + 13683 Pi + 275 tRNA(ala) + 150 tRNA(arg) + 247 tRNA(asn) + 233 tRNA(asp) + 25 tRNA(cys) + 230 tRNA(gln) + 298 tRNA(glu) + 207 tRNA(gly) + 115 tRNA(his) + 285 tRNA(ile) + 533 tRNA(leu) + 357 tRNA(lys) + 79 tRNA(met) + 224 tRNA(phe) + 171 tRNA(pro) + 392 tRNA(ser) + 300 tRNA(thr) + 37 tRNA(trp) + 151 tRNA(tyr) + 252 tRNA(val) in the cytosol. MAR05154, encoded by APOB. Closed in the default model.
- 372 ATP + 6 glycyl-tRNA(gly) + 373 H2O + 11 L-alanyl-tRNA(ala) + 9 L-arginyl-tRNA(arg) + L-asparaginyl-tRNA(asn) + 8 L-aspartyl-tRNA(asp) + 2 L-cysteinyl-tRNA(cys) + 7 L-glutaminyl-tRNA(gln) + 5 L-glutamyl-tRNA(glu) + L-histidyl-tRNA(his) + 4 L-isoleucyl-tRNA(ile) + 20 L-leucyl-tRNA(leu) + 4 L-lysyl-tRNA(lys) + 5 L-methionyl-tRNA(met) + 3 L-phenylalanyl-tRNA(phe) + 9 L-prolyl-tRNA(pro) + 8 L-seryl-tRNA(ser) + 6 L-threonyl-tRNA(thr) + 4 L-tyrosyl-tRNA(tyr) + 11 L-valyl-tRNA(val) => 372 ADP + apo-[ACP] + 496 H+ + 372 Pi + 11 tRNA(ala) + 9 tRNA(arg) + tRNA(asn) + 8 tRNA(asp) + 2 tRNA(cys) + 7 tRNA(gln) + 5 tRNA(glu) + 6 tRNA(gly) + tRNA(his) + 4 tRNA(ile) + 20 tRNA(leu) + 4 tRNA(lys) + 5 tRNA(met) + 3 tRNA(phe) + 9 tRNA(pro) + 8 tRNA(ser) + 6 tRNA(thr) + 4 tRNA(tyr) + 11 tRNA(val) in the cytosol. MAR05155, no gene assigned. Closed in the default model.
- 261 ATP + 3 glycyl-tRNA(gly) + 262 H2O + 3 L-alanyl-tRNA(ala) + L-arginyl-tRNA(arg) + L-asparaginyl-tRNA(asn) + 13 L-aspartyl-tRNA(asp) + L-cysteinyl-tRNA(cys) + 3 L-glutaminyl-tRNA(gln) + 9 L-glutamyl-tRNA(glu) + L-histidyl-tRNA(his) + 8 L-isoleucyl-tRNA(ile) + 10 L-leucyl-tRNA(leu) + 7 L-lysyl-tRNA(lys) + 5 L-methionyl-tRNA(met) + 3 L-phenylalanyl-tRNA(phe) + 5 L-prolyl-tRNA(pro) + 3 L-seryl-tRNA(ser) + L-threonyl-tRNA(thr) + 4 L-tyrosyl-tRNA(tyr) + 6 L-valyl-tRNA(val) => 261 ADP + 334 H+ + mitoApo-[ACP] + 261 Pi + 3 tRNA(ala) + tRNA(arg) + tRNA(asn) + 13 tRNA(asp) + tRNA(cys) + 3 tRNA(gln) + 9 tRNA(glu) + 3 tRNA(gly) + tRNA(his) + 8 tRNA(ile) + 10 tRNA(leu) + 7 tRNA(lys) + 5 tRNA(met) + 3 tRNA(phe) + 5 tRNA(pro) + 3 tRNA(ser) + tRNA(thr) + 4 tRNA(tyr) + 6 tRNA(val) in the cytosol. MAR05156, no gene assigned. Closed in the default model.
- 249 ATP + 3 glycyl-tRNA(gly) + 250 H2O + 5 L-alanyl-tRNA(ala) + 4 L-arginyl-tRNA(arg) + L-asparaginyl-tRNA(asn) + 4 L-aspartyl-tRNA(asp) + 3 L-glutaminyl-tRNA(gln) + 8 L-glutamyl-tRNA(glu) + 4 L-isoleucyl-tRNA(ile) + 12 L-leucyl-tRNA(leu) + 9 L-lysyl-tRNA(lys) + 2 L-methionyl-tRNA(met) + 4 L-phenylalanyl-tRNA(phe) + 4 L-prolyl-tRNA(pro) + 9 L-seryl-tRNA(ser) + 3 L-threonyl-tRNA(thr) + L-tryptophanyl-tRNA(trp) + 7 L-valyl-tRNA(val) => 249 ADP + apoC1 + 333 H+ + 249 Pi + 5 tRNA(ala) + 4 tRNA(arg) + tRNA(asn) + 4 tRNA(asp) + 3 tRNA(gln) + 8 tRNA(glu) + 3 tRNA(gly) + 4 tRNA(ile) + 12 tRNA(leu) + 9 tRNA(lys) + 2 tRNA(met) + 4 tRNA(phe) + 4 tRNA(pro) + 9 tRNA(ser) + 3 tRNA(thr) + tRNA(trp) + 7 tRNA(val) in the cytosol. MAR05157, encoded by APOC1.
- 303 ATP + 5 glycyl-tRNA(gly) + 304 H2O + 7 L-alanyl-tRNA(ala) + 2 L-arginyl-tRNA(arg) + L-asparaginyl-tRNA(asn) + 4 L-aspartyl-tRNA(asp) + 8 L-glutaminyl-tRNA(gln) + 8 L-glutamyl-tRNA(glu) + L-isoleucyl-tRNA(ile) + 15 L-leucyl-tRNA(leu) + 6 L-lysyl-tRNA(lys) + 3 L-methionyl-tRNA(met) + 4 L-phenylalanyl-tRNA(phe) + 5 L-prolyl-tRNA(pro) + 9 L-seryl-tRNA(ser) + 10 L-threonyl-tRNA(thr) + L-tryptophanyl-tRNA(trp) + 5 L-tyrosyl-tRNA(tyr) + 7 L-valyl-tRNA(val) => 303 ADP + apoC2 + 400 H+ + 303 Pi + 7 tRNA(ala) + 2 tRNA(arg) + tRNA(asn) + 4 tRNA(asp) + 8 tRNA(gln) + 8 tRNA(glu) + 5 tRNA(gly) + tRNA(ile) + 15 tRNA(leu) + 6 tRNA(lys) + 3 tRNA(met) + 4 tRNA(phe) + 5 tRNA(pro) + 9 tRNA(ser) + 10 tRNA(thr) + tRNA(trp) + 5 tRNA(tyr) + 7 tRNA(val) in the cytosol. MAR05158, encoded by APOC2. Closed in the default model.
- 297 ATP + 3 glycyl-tRNA(gly) + 298 H2O + 15 L-alanyl-tRNA(ala) + 4 L-arginyl-tRNA(arg) + 7 L-aspartyl-tRNA(asp) + 6 L-glutaminyl-tRNA(gln) + 5 L-glutamyl-tRNA(glu) + L-histidyl-tRNA(his) + 11 L-leucyl-tRNA(leu) + 6 L-lysyl-tRNA(lys) + 3 L-methionyl-tRNA(met) + 4 L-phenylalanyl-tRNA(phe) + 3 L-prolyl-tRNA(pro) + 12 L-seryl-tRNA(ser) + 5 L-threonyl-tRNA(thr) + 3 L-tryptophanyl-tRNA(trp) + 2 L-tyrosyl-tRNA(tyr) + 9 L-valyl-tRNA(val) => 297 ADP + apoC3 + 394 H+ + 297 Pi + 15 tRNA(ala) + 4 tRNA(arg) + 7 tRNA(asp) + 6 tRNA(gln) + 5 tRNA(glu) + 3 tRNA(gly) + tRNA(his) + 11 tRNA(leu) + 6 tRNA(lys) + 3 tRNA(met) + 4 tRNA(phe) + 3 tRNA(pro) + 12 tRNA(ser) + 5 tRNA(thr) + 3 tRNA(trp) + 2 tRNA(tyr) + 9 tRNA(val) in the cytosol. MAR05159, encoded by APOC3. Closed in the default model.
- 8022 ATP + 262 glycyl-tRNA(gly) + 8023 H2O + 134 L-alanyl-tRNA(ala) + 134 L-arginyl-tRNA(arg) + 138 L-asparaginyl-tRNA(asn) + 176 L-aspartyl-tRNA(asp) + 48 L-cysteinyl-tRNA(cys) + 110 L-glutaminyl-tRNA(gln) + 186 L-glutamyl-tRNA(glu) + 62 L-histidyl-tRNA(his) + 104 L-isoleucyl-tRNA(ile) + 166 L-leucyl-tRNA(leu) + 154 L-lysyl-tRNA(lys) + 48 L-methionyl-tRNA(met) + 98 L-phenylalanyl-tRNA(phe) + 114 L-prolyl-tRNA(pro) + 278 L-seryl-tRNA(ser) + 182 L-threonyl-tRNA(thr) + 60 L-tryptophanyl-tRNA(trp) + 98 L-tyrosyl-tRNA(tyr) + 122 L-valyl-tRNA(val) => 8022 ADP + fibrinogen + 10622 H+ + 8022 Pi + 134 tRNA(ala) + 134 tRNA(arg) + 138 tRNA(asn) + 176 tRNA(asp) + 48 tRNA(cys) + 110 tRNA(gln) + 186 tRNA(glu) + 262 tRNA(gly) + 62 tRNA(his) + 104 tRNA(ile) + 166 tRNA(leu) + 154 tRNA(lys) + 48 tRNA(met) + 98 tRNA(phe) + 114 tRNA(pro) + 278 tRNA(ser) + 182 tRNA(thr) + 60 tRNA(trp) + 98 tRNA(tyr) + 122 tRNA(val) in the cytosol. MAR05160, encoded by FGA. Closed in the default model.
- 1218 ATP + 31 glycyl-tRNA(gly) + 1219 H2O + 30 L-alanyl-tRNA(ala) + 9 L-arginyl-tRNA(arg) + 21 L-asparaginyl-tRNA(asn) + 25 L-aspartyl-tRNA(asp) + 12 L-cysteinyl-tRNA(cys) + 17 L-glutaminyl-tRNA(gln) + 25 L-glutamyl-tRNA(glu) + 13 L-histidyl-tRNA(his) + 18 L-isoleucyl-tRNA(ile) + 31 L-leucyl-tRNA(leu) + 35 L-lysyl-tRNA(lys) + 5 L-methionyl-tRNA(met) + 8 L-phenylalanyl-tRNA(phe) + 21 L-prolyl-tRNA(pro) + 18 L-seryl-tRNA(ser) + 22 L-threonyl-tRNA(thr) + 8 L-tryptophanyl-tRNA(trp) + 21 L-tyrosyl-tRNA(tyr) + 36 L-valyl-tRNA(val) => 1218 ADP + 1618 H+ + haptoglobin + 1218 Pi + 30 tRNA(ala) + 9 tRNA(arg) + 21 tRNA(asn) + 25 tRNA(asp) + 12 tRNA(cys) + 17 tRNA(gln) + 25 tRNA(glu) + 31 tRNA(gly) + 13 tRNA(his) + 18 tRNA(ile) + 31 tRNA(leu) + 35 tRNA(lys) + 5 tRNA(met) + 8 tRNA(phe) + 21 tRNA(pro) + 18 tRNA(ser) + 22 tRNA(thr) + 8 tRNA(trp) + 21 tRNA(tyr) + 36 tRNA(val) in the cytosol. MAR05161, no gene assigned. Closed in the default model.
- 2430 ATP + 62 glycyl-tRNA(gly) + 2431 H2O + 37 L-alanyl-tRNA(ala) + 42 L-arginyl-tRNA(arg) + 40 L-asparaginyl-tRNA(asn) + 36 L-aspartyl-tRNA(asp) + 48 L-cysteinyl-tRNA(cys) + 31 L-glutaminyl-tRNA(gln) + 56 L-glutamyl-tRNA(glu) + 24 L-histidyl-tRNA(his) + 22 L-isoleucyl-tRNA(ile) + 48 L-leucyl-tRNA(leu) + 49 L-lysyl-tRNA(lys) + 11 L-methionyl-tRNA(met) + 21 L-phenylalanyl-tRNA(phe) + 69 L-prolyl-tRNA(pro) + 56 L-seryl-tRNA(ser) + 61 L-threonyl-tRNA(thr) + 19 L-tryptophanyl-tRNA(trp) + 30 L-tyrosyl-tRNA(tyr) + 48 L-valyl-tRNA(val) => 2430 ADP + 3239 H+ + 2430 Pi + plasminogen + 37 tRNA(ala) + 42 tRNA(arg) + 40 tRNA(asn) + 36 tRNA(asp) + 48 tRNA(cys) + 31 tRNA(gln) + 56 tRNA(glu) + 62 tRNA(gly) + 24 tRNA(his) + 22 tRNA(ile) + 48 tRNA(leu) + 49 tRNA(lys) + 11 tRNA(met) + 21 tRNA(phe) + 69 tRNA(pro) + 56 tRNA(ser) + 61 tRNA(thr) + 19 tRNA(trp) + 30 tRNA(tyr) + 48 tRNA(val) in the cytosol. MAR05162, encoded by PLG. Closed in the default model.
- 1866 ATP + 49 glycyl-tRNA(gly) + 1867 H2O + 42 L-alanyl-tRNA(ala) + 44 L-arginyl-tRNA(arg) + 25 L-asparaginyl-tRNA(asn) + 35 L-aspartyl-tRNA(asp) + 26 L-cysteinyl-tRNA(cys) + 26 L-glutaminyl-tRNA(gln) + 51 L-glutamyl-tRNA(glu) + 13 L-histidyl-tRNA(his) + 22 L-isoleucyl-tRNA(ile) + 51 L-leucyl-tRNA(leu) + 29 L-lysyl-tRNA(lys) + 9 L-methionyl-tRNA(met) + 21 L-phenylalanyl-tRNA(phe) + 33 L-prolyl-tRNA(pro) + 38 L-seryl-tRNA(ser) + 36 L-threonyl-tRNA(thr) + 14 L-tryptophanyl-tRNA(trp) + 21 L-tyrosyl-tRNA(tyr) + 37 L-valyl-tRNA(val) => 1866 ADP + 2475 H+ + 1866 Pi + prothrombin + 42 tRNA(ala) + 44 tRNA(arg) + 25 tRNA(asn) + 35 tRNA(asp) + 26 tRNA(cys) + 26 tRNA(gln) + 51 tRNA(glu) + 49 tRNA(gly) + 13 tRNA(his) + 22 tRNA(ile) + 51 tRNA(leu) + 29 tRNA(lys) + 9 tRNA(met) + 21 tRNA(phe) + 33 tRNA(pro) + 38 tRNA(ser) + 36 tRNA(thr) + 14 tRNA(trp) + 21 tRNA(tyr) + 37 tRNA(val) in the cytosol. MAR05163, encoded by F2.
- 2094 ATP + 52 glycyl-tRNA(gly) + 2095 H2O + 61 L-alanyl-tRNA(ala) + 27 L-arginyl-tRNA(arg) + 34 L-asparaginyl-tRNA(asn) + 45 L-aspartyl-tRNA(asp) + 40 L-cysteinyl-tRNA(cys) + 17 L-glutaminyl-tRNA(gln) + 42 L-glutamyl-tRNA(glu) + 19 L-histidyl-tRNA(his) + 15 L-isoleucyl-tRNA(ile) + 65 L-leucyl-tRNA(leu) + 58 L-lysyl-tRNA(lys) + 10 L-methionyl-tRNA(met) + 28 L-phenylalanyl-tRNA(phe) + 32 L-prolyl-tRNA(pro) + 41 L-seryl-tRNA(ser) + 30 L-threonyl-tRNA(thr) + 8 L-tryptophanyl-tRNA(trp) + 26 L-tyrosyl-tRNA(tyr) + 48 L-valyl-tRNA(val) => MAM00186c + 2094 ADP + 2790 H+ + 2094 Pi + 61 tRNA(ala) + 27 tRNA(arg) + 34 tRNA(asn) + 45 tRNA(asp) + 40 tRNA(cys) + 17 tRNA(gln) + 42 tRNA(glu) + 52 tRNA(gly) + 19 tRNA(his) + 15 tRNA(ile) + 65 tRNA(leu) + 58 tRNA(lys) + 10 tRNA(met) + 28 tRNA(phe) + 32 tRNA(pro) + 41 tRNA(ser) + 30 tRNA(thr) + 8 tRNA(trp) + 26 tRNA(tyr) + 48 tRNA(val) in the cytosol. MAR05164, encoded by TFRC. Closed in the default model.
- 951 ATP + 18 glycyl-tRNA(gly) + 952 H2O + 39 L-alanyl-tRNA(ala) + 34 L-arginyl-tRNA(arg) + L-asparaginyl-tRNA(asn) + 11 L-aspartyl-tRNA(asp) + 2 L-cysteinyl-tRNA(cys) + 32 L-glutaminyl-tRNA(gln) + 40 L-glutamyl-tRNA(glu) + 2 L-histidyl-tRNA(his) + 2 L-isoleucyl-tRNA(ile) + 41 L-leucyl-tRNA(leu) + 13 L-lysyl-tRNA(lys) + 8 L-methionyl-tRNA(met) + 4 L-phenylalanyl-tRNA(phe) + 8 L-prolyl-tRNA(pro) + 14 L-seryl-tRNA(ser) + 12 L-threonyl-tRNA(thr) + 8 L-tryptophanyl-tRNA(trp) + 4 L-tyrosyl-tRNA(tyr) + 24 L-valyl-tRNA(val) => 951 ADP + apoE + 1264 H+ + 951 Pi + 39 tRNA(ala) + 34 tRNA(arg) + tRNA(asn) + 11 tRNA(asp) + 2 tRNA(cys) + 32 tRNA(gln) + 40 tRNA(glu) + 18 tRNA(gly) + 2 tRNA(his) + 2 tRNA(ile) + 41 tRNA(leu) + 13 tRNA(lys) + 8 tRNA(met) + 4 tRNA(phe) + 8 tRNA(pro) + 14 tRNA(ser) + 12 tRNA(thr) + 8 tRNA(trp) + 4 tRNA(tyr) + 24 tRNA(val) in the cytosol. MAR05165, encoded by APOE.
- 801 ATP + 11 glycyl-tRNA(gly) + 802 H2O + 23 L-alanyl-tRNA(ala) + 17 L-arginyl-tRNA(arg) + 5 L-asparaginyl-tRNA(asn) + 16 L-aspartyl-tRNA(asp) + 19 L-glutaminyl-tRNA(gln) + 30 L-glutamyl-tRNA(glu) + 6 L-histidyl-tRNA(his) + 41 L-leucyl-tRNA(leu) + 22 L-lysyl-tRNA(lys) + 4 L-methionyl-tRNA(met) + 8 L-phenylalanyl-tRNA(phe) + 10 L-prolyl-tRNA(pro) + 16 L-seryl-tRNA(ser) + 12 L-threonyl-tRNA(thr) + 5 L-tryptophanyl-tRNA(trp) + 7 L-tyrosyl-tRNA(tyr) + 15 L-valyl-tRNA(val) => 801 ADP + apoA1 + 1061 H+ + 801 Pi + 23 tRNA(ala) + 17 tRNA(arg) + 5 tRNA(asn) + 16 tRNA(asp) + 19 tRNA(gln) + 30 tRNA(glu) + 11 tRNA(gly) + 6 tRNA(his) + 41 tRNA(leu) + 22 tRNA(lys) + 4 tRNA(met) + 8 tRNA(phe) + 10 tRNA(pro) + 16 tRNA(ser) + 12 tRNA(thr) + 5 tRNA(trp) + 7 tRNA(tyr) + 15 tRNA(val) in the cytosol. MAR05166 (EC 3.4.24.19), encoded by BMP1.
- 315 ATP + 5 glycyl-tRNA(gly) + 316 H2O + 8 L-alanyl-tRNA(ala) + 3 L-asparaginyl-tRNA(asn) + 7 L-aspartyl-tRNA(asp) + 5 L-cysteinyl-tRNA(cys) + 5 L-glutaminyl-tRNA(gln) + 10 L-glutamyl-tRNA(glu) + L-histidyl-tRNA(his) + 4 L-isoleucyl-tRNA(ile) + 6 L-leucyl-tRNA(leu) + 12 L-lysyl-tRNA(lys) + 3 L-methionyl-tRNA(met) + 9 L-phenylalanyl-tRNA(phe) + 3 L-prolyl-tRNA(pro) + 7 L-seryl-tRNA(ser) + 4 L-threonyl-tRNA(thr) + L-tryptophanyl-tRNA(trp) + L-tyrosyl-tRNA(tyr) + 11 L-valyl-tRNA(val) => 315 ADP + 415 H+ + 315 Pi + thioredoxin + 8 tRNA(ala) + 3 tRNA(asn) + 7 tRNA(asp) + 5 tRNA(cys) + 5 tRNA(gln) + 10 tRNA(glu) + 5 tRNA(gly) + tRNA(his) + 4 tRNA(ile) + 6 tRNA(leu) + 12 tRNA(lys) + 3 tRNA(met) + 9 tRNA(phe) + 3 tRNA(pro) + 7 tRNA(ser) + 4 tRNA(thr) + tRNA(trp) + tRNA(tyr) + 11 tRNA(val) in the cytosol. MAR05167, no gene assigned. PMID 14702039, 15164053, 16097034, 1874447, 1998498, 2176490, 2785919, 3170595. Closed in the default model.
- 498 ATP + 10 glycyl-tRNA(gly) + 499 H2O + 11 L-alanyl-tRNA(ala) + 9 L-arginyl-tRNA(arg) + 4 L-asparaginyl-tRNA(asn) + 12 L-aspartyl-tRNA(asp) + 3 L-cysteinyl-tRNA(cys) + 10 L-glutaminyl-tRNA(gln) + 6 L-glutamyl-tRNA(glu) + 3 L-histidyl-tRNA(his) + 9 L-isoleucyl-tRNA(ile) + 15 L-leucyl-tRNA(leu) + 11 L-lysyl-tRNA(lys) + 4 L-methionyl-tRNA(met) + 6 L-phenylalanyl-tRNA(phe) + 12 L-prolyl-tRNA(pro) + 8 L-seryl-tRNA(ser) + 12 L-threonyl-tRNA(thr) + 2 L-tryptophanyl-tRNA(trp) + 2 L-tyrosyl-tRNA(tyr) + 17 L-valyl-tRNA(val) => 498 ADP + 666 H+ + mitothioredoxin + 498 Pi + 11 tRNA(ala) + 9 tRNA(arg) + 4 tRNA(asn) + 12 tRNA(asp) + 3 tRNA(cys) + 10 tRNA(gln) + 6 tRNA(glu) + 10 tRNA(gly) + 3 tRNA(his) + 9 tRNA(ile) + 15 tRNA(leu) + 11 tRNA(lys) + 4 tRNA(met) + 6 tRNA(phe) + 12 tRNA(pro) + 8 tRNA(ser) + 12 tRNA(thr) + 2 tRNA(trp) + 2 tRNA(tyr) + 17 tRNA(val) in the cytosol. MAR05168, no gene assigned. PMID 10591208, 12032145, 12080052, 15461802, 15489334, 16195549. Closed in the default model.
- 855 ATP + 21 glycyl-tRNA(gly) + 856 H2O + 21 L-alanyl-tRNA(ala) + 20 L-arginyl-tRNA(arg) + 11 L-asparaginyl-tRNA(asn) + 10 L-aspartyl-tRNA(asp) + 5 L-cysteinyl-tRNA(cys) + 17 L-glutaminyl-tRNA(gln) + 22 L-glutamyl-tRNA(glu) + 6 L-histidyl-tRNA(his) + 10 L-isoleucyl-tRNA(ile) + 31 L-leucyl-tRNA(leu) + 19 L-lysyl-tRNA(lys) + 12 L-methionyl-tRNA(met) + 6 L-phenylalanyl-tRNA(phe) + 12 L-prolyl-tRNA(pro) + 20 L-seryl-tRNA(ser) + 12 L-threonyl-tRNA(thr) + 5 L-tryptophanyl-tRNA(trp) + 4 L-tyrosyl-tRNA(tyr) + 21 L-valyl-tRNA(val) => 855 ADP + 1147 H+ + 855 Pi + STAR + 21 tRNA(ala) + 20 tRNA(arg) + 11 tRNA(asn) + 10 tRNA(asp) + 5 tRNA(cys) + 17 tRNA(gln) + 22 tRNA(glu) + 21 tRNA(gly) + 6 tRNA(his) + 10 tRNA(ile) + 31 tRNA(leu) + 19 tRNA(lys) + 12 tRNA(met) + 6 tRNA(phe) + 12 tRNA(pro) + 20 tRNA(ser) + 12 tRNA(thr) + 5 tRNA(trp) + 4 tRNA(tyr) + 21 tRNA(val) in the cytosol. MAR05169, no gene assigned. Closed in the default model.
- 579 ATP + 13 glycyl-tRNA(gly) + 580 H2O + 10 L-alanyl-tRNA(ala) + 4 L-arginyl-tRNA(arg) + 3 L-asparaginyl-tRNA(asn) + 9 L-aspartyl-tRNA(asp) + 8 L-cysteinyl-tRNA(cys) + 4 L-glutaminyl-tRNA(gln) + 11 L-glutamyl-tRNA(glu) + 3 L-histidyl-tRNA(his) + 12 L-isoleucyl-tRNA(ile) + 28 L-leucyl-tRNA(leu) + 11 L-lysyl-tRNA(lys) + 4 L-methionyl-tRNA(met) + 5 L-phenylalanyl-tRNA(phe) + 19 L-prolyl-tRNA(pro) + 20 L-seryl-tRNA(ser) + 10 L-threonyl-tRNA(thr) + 3 L-tryptophanyl-tRNA(trp) + 4 L-tyrosyl-tRNA(tyr) + 12 L-valyl-tRNA(val) => 579 ADP + GM2A + 767 H+ + 579 Pi + 10 tRNA(ala) + 4 tRNA(arg) + 3 tRNA(asn) + 9 tRNA(asp) + 8 tRNA(cys) + 4 tRNA(gln) + 11 tRNA(glu) + 13 tRNA(gly) + 3 tRNA(his) + 12 tRNA(ile) + 28 tRNA(leu) + 11 tRNA(lys) + 4 tRNA(met) + 5 tRNA(phe) + 19 tRNA(pro) + 20 tRNA(ser) + 10 tRNA(thr) + 3 tRNA(trp) + 4 tRNA(tyr) + 12 tRNA(val) in the cytosol. MAR05170, no gene assigned. Closed in the default model.
- 975 ATP + 28 glycyl-tRNA(gly) + 976 H2O + 38 L-alanyl-tRNA(ala) + 23 L-arginyl-tRNA(arg) + 5 L-asparaginyl-tRNA(asn) + 14 L-aspartyl-tRNA(asp) + 6 L-cysteinyl-tRNA(cys) + 7 L-glutaminyl-tRNA(gln) + 15 L-glutamyl-tRNA(glu) + 10 L-histidyl-tRNA(his) + 6 L-isoleucyl-tRNA(ile) + 37 L-leucyl-tRNA(leu) + 14 L-lysyl-tRNA(lys) + 14 L-methionyl-tRNA(met) + 10 L-phenylalanyl-tRNA(phe) + 26 L-prolyl-tRNA(pro) + 25 L-seryl-tRNA(ser) + 10 L-threonyl-tRNA(thr) + 3 L-tryptophanyl-tRNA(trp) + 14 L-tyrosyl-tRNA(tyr) + 20 L-valyl-tRNA(val) => 975 ADP + apocytochrome-C + 1308 H+ + 975 Pi + 38 tRNA(ala) + 23 tRNA(arg) + 5 tRNA(asn) + 14 tRNA(asp) + 6 tRNA(cys) + 7 tRNA(gln) + 15 tRNA(glu) + 28 tRNA(gly) + 10 tRNA(his) + 6 tRNA(ile) + 37 tRNA(leu) + 14 tRNA(lys) + 14 tRNA(met) + 10 tRNA(phe) + 26 tRNA(pro) + 25 tRNA(ser) + 10 tRNA(thr) + 3 tRNA(trp) + 14 tRNA(tyr) + 20 tRNA(val) in the cytosol. MAR05171, no gene assigned. Closed in the default model.
- 1050 ATP + 18 glycyl-tRNA(gly) + 1051 H2O + 22 L-alanyl-tRNA(ala) + 12 L-arginyl-tRNA(arg) + 12 L-asparaginyl-tRNA(asn) + 26 L-aspartyl-tRNA(asp) + 6 L-cysteinyl-tRNA(cys) + 14 L-glutaminyl-tRNA(gln) + 15 L-glutamyl-tRNA(glu) + 9 L-histidyl-tRNA(his) + 12 L-isoleucyl-tRNA(ile) + 39 L-leucyl-tRNA(leu) + 18 L-lysyl-tRNA(lys) + 8 L-methionyl-tRNA(met) + 20 L-phenylalanyl-tRNA(phe) + 15 L-prolyl-tRNA(pro) + 31 L-seryl-tRNA(ser) + 25 L-threonyl-tRNA(thr) + 7 L-tryptophanyl-tRNA(trp) + 13 L-tyrosyl-tRNA(tyr) + 28 L-valyl-tRNA(val) => 1050 ADP + glycogenin + 1389 H+ + 1050 Pi + 22 tRNA(ala) + 12 tRNA(arg) + 12 tRNA(asn) + 26 tRNA(asp) + 6 tRNA(cys) + 14 tRNA(gln) + 15 tRNA(glu) + 18 tRNA(gly) + 9 tRNA(his) + 12 tRNA(ile) + 39 tRNA(leu) + 18 tRNA(lys) + 8 tRNA(met) + 20 tRNA(phe) + 15 tRNA(pro) + 31 tRNA(ser) + 25 tRNA(thr) + 7 tRNA(trp) + 13 tRNA(tyr) + 28 tRNA(val) in the cytosol. MAR05172, no gene assigned. PMID 10395894, 10721716, 15489334, 8602861, 8661012. Closed in the default model.
- 1425 ATP + 32 glycyl-tRNA(gly) + 1426 H2O + 34 L-alanyl-tRNA(ala) + 22 L-arginyl-tRNA(arg) + 20 L-asparaginyl-tRNA(asn) + 22 L-aspartyl-tRNA(asp) + 10 L-cysteinyl-tRNA(cys) + 13 L-glutaminyl-tRNA(gln) + 31 L-glutamyl-tRNA(glu) + 16 L-histidyl-tRNA(his) + 25 L-isoleucyl-tRNA(ile) + 38 L-leucyl-tRNA(leu) + 35 L-lysyl-tRNA(lys) + 7 L-methionyl-tRNA(met) + 21 L-phenylalanyl-tRNA(phe) + 20 L-prolyl-tRNA(pro) + 43 L-seryl-tRNA(ser) + 25 L-threonyl-tRNA(thr) + 9 L-tryptophanyl-tRNA(trp) + 17 L-tyrosyl-tRNA(tyr) + 35 L-valyl-tRNA(val) => 1425 ADP + 1904 H+ + LPL + 1425 Pi + 34 tRNA(ala) + 22 tRNA(arg) + 20 tRNA(asn) + 22 tRNA(asp) + 10 tRNA(cys) + 13 tRNA(gln) + 31 tRNA(glu) + 32 tRNA(gly) + 16 tRNA(his) + 25 tRNA(ile) + 38 tRNA(leu) + 35 tRNA(lys) + 7 tRNA(met) + 21 tRNA(phe) + 20 tRNA(pro) + 43 tRNA(ser) + 25 tRNA(thr) + 9 tRNA(trp) + 17 tRNA(tyr) + 35 tRNA(val) in the cytosol. MAR05174, no gene assigned. Closed in the default model.
- 0.6 alanine + 0.377 arginine + 0.2881 asparagine + 0.359 aspartate + 0.145 cysteine + 0.386 glutamate + 0.322 glutamine + 0.538 glycine + 0.143 histidine + 0.324 isoleucine + 0.564 leucine + 0.57 lysine + 0.138 methionine + 0.219 phenylalanine + 0.313 proline + 0.43 serine + 0.386 threonine + 0.044 tryptophan + 0.182 tyrosine + 0.416 valine => [protein] in the cytosol. PROTEIN_BS, no gene assigned.